One subsystem of AGORA2 Staphylococcus aureus subsp aureus IS 189, a genome-scale metabolic model of Staphylococcus aureus subsp aureus IS 189, version 2.01: 5 reactions and 4 genes.

- Dimethylallyl diphosphate + Isopentenyl diphosphate → Geranyl diphosphate + Diphosphate in the cytosol. Dimethylallyltranstransferase (EC 2.5.1.1), encoded by unknown gene and IS189_1175 and unknown genes. Rhea 22411; KEGG R01658; MetaNetX MNXR97512.
- Geranyl diphosphate + Isopentenyl diphosphate → Farnesyl diphosphate + Diphosphate in the cytosol. Geranyltranstransferase (EC 2.5.1.10), encoded by unknown gene and IS189_1175 and unknown genes. Rhea 19364; KEGG R02003; MetaNetX MNXR99634.
- 2 Farnesyl diphosphate → Dehydrosqualene + 2 Diphosphate in the cytosol. farnesyl-diphosphate:farnesyl-diphosphate farnesyltransferase (4,4-diapophytoene forming), encoded by IS189_1493. MetaNetX MNXR67183.
- Farnesyl diphosphate + Isopentenyl diphosphate → 2-trans,6-trans,10-trans-geranylgeranyl diphosphate(3-) + Diphosphate in the cytosol. Farnesyltranstransferase (EC 2.5.1.29), encoded by IS189_1117 or IS189_1119. MetaNetX MNXR55435.
- CoA + (R)-mevalonate + 2 NADP+ ⇌ 2 H+ + Hydroxymethylglutaryl-CoA + 2 NADPH in the cytosol. (R)-Mevalonate:NADP+ Oxidoreductase (Coa Acylating) (EC 1.1.1.34), no gene assigned. MetaNetX MNXR2981.

Subsystem: Cholesterol metabolism